One subsystem of Leptolyngbya_sp.O-77 (paromita98/RECONSTRUCTION-OF-GENOME-SCALE-METABOLIC-MODEL), a genome-scale metabolic model of an organism or community that the file does not name: 13 reactions and 4 genes.

reaction | equation | compartment | EC | gene rule | PMID
L-Tryptophan:2-oxoglutarate aminotransferase | 2-Oxoglutarate + L-Tryptophan <-> L-Glutamate + Indolepyruvate | cytosol | 2.6.1.1, 2.6.1.57, 2.6.1.27 | NZ_AP017367_1_1030362_1029211 | -
L-Phenylalanine:2-oxoglutarate aminotransferase | 2-Oxoglutarate + L-Phenylalanine <-> L-Glutamate + Phenylpyruvate | cytosol | 2.6.1.1, 2.6.1.57, 2.6.1.27 | NZ_AP017367_1_1030362_1029211 or NZ_AP017367_1_4654066_4652891 or NZ_AP017367_1_504158_505339 | -
5-Hydroxy-L-tryptophan:2-oxoglutarate aminotransferase | 2-Oxoglutarate + 5-Hydroxy-L-tryptophan <-> L-Glutamate + 5-Hydroxyindolepyruvate | cytosol | 2.6.1.1, 2.6.1.57, 2.6.1.27 | NZ_AP017367_1_1030362_1029211 | -
Phenyllactate:NAD+ oxidoreductase | NAD + PLCT <-> H+ + NADH + Phenylpyruvate | cytosol | 1.1.1.110, 1.1.1.222 | NZ_AP017367_1_1504691_1503699 | -
Phenyllactate:NADP+ oxidoreductase | NADP + PLCT <-> H+ + NADPH + Phenylpyruvate | cytosol | 1.1.1.110, 1.1.1.222 | NZ_AP017367_1_1504691_1503699 | -
Indolelactate:NAD+ oxidoreductase | NAD + Indolelactate <-> H+ + NADH + Indolepyruvate | cytosol | 1.1.1.110, 1.1.1.222 | NZ_AP017367_1_1504691_1503699 | -
4-hydroxyphenyllactate:NAD+ oxidoreductase | NAD + HPL <-> H+ + NADH + p-hydroxyphenylpyruvate | cytosol | 1.1.1.110, 1.1.1.222 | NZ_AP017367_1_1504691_1503699 | -
(R)-3-(4-hydroxyphenyl)lactate:NAD+ 2-oxidoreductase | NAD + (R)-3-(4-Hydroxyphenyl)lactate <-> H+ + NADH + p-hydroxyphenylpyruvate | cytosol | 1.1.1.110, 1.1.1.222 | NZ_AP017367_1_1504691_1503699 | -
4-Hydroxyphenyllactate:NADP+ oxidoreductase | NADP + HPL <-> H+ + NADPH + p-hydroxyphenylpyruvate | cytosol | 1.1.1.110, 1.1.1.222 | NZ_AP017367_1_1504691_1503699 | -
(R)-3-(4-hydroxyphenyl)lactate:NADP+ 2-oxidoreductase | NADP + (R)-3-(4-Hydroxyphenyl)lactate <-> H+ + NADPH + p-hydroxyphenylpyruvate | cytosol | 1.1.1.110, 1.1.1.222 | NZ_AP017367_1_1504691_1503699 | -
(E)-cinnamoyl-CoA:(R)-phenyllactate CoA-transferase | H+ + PLCT + Cinnamoyl-CoA -> (E)-Cinnamate + (R)-Phenyllactyl-CoA | cytosol | 2.8.3.17 | - | -
3-(aryl)acryloyl-CoA:(R)-3-(aryl)lactate CoA-transferase | Indolelactate + (E)-3-(indol-3-yl)acryloyl-CoA <-> (R)-3-(indol-3-yl)lactoyl-CoA + (2E)-3-(1H-indol-3-yl)prop-2-enoate | cytosol | 2.8.3.17 | - | -
3-(aryl)acryloyl-CoA:(R)-3-(aryl)lactate CoA-transferase | (R)-3-(4-Hydroxyphenyl)lactate + 4-Coumaroyl-CoA <-> 4-Coumarate + (2R)-2-hydroxy-3-(4-hydroxyphenyl)propanoyl-CoA | cytosol | 2.8.3.17 | - | -

Subsystem: L-phenylalanine degradation VI (Stickland reaction)